Monobactam biosynthesis - Enterobacter hormaechei subsp. hoffmannii ECNIH3
KEGG pathway ecla00261
Organism: Enterobacter hormaechei subsp. hoffmannii ECNIH3 (Prokaryotes > Bacteria > Enterobacteria > Enterobacter)
Genes are placed on KEGG's reference pathway by orthology. The organism may not use every step.
Class: Metabolism > Biosynthesis of other secondary metabolites

Monobactams are beta-lactam antibiotics containing a monocyclic beta-lactam nucleus, which is structurally different from penicillin and cephalosporin core structures with another fused ring. This diagram shows biosynthesis of nocardicin A, a naturally occurring monobactam, via the pentapeptide formed by condensation of L-4-hydroxyphenylglycine (L-pHPG), L-arginine and L-serine. Other naturally occurring monobactams are also shown but the biosynthetic pathway is not yet fully characterized. Sulfazecin and other 3-aminomonobactamic acid derivatives are derived from serine or threonine, and tabtoxinine-beta-lactam is a phytotoxin. Aztreonam, a synthetic monobactam originally isolated as SQ 26,180 from Chromobacterium violaceum, is the first clinically used monobactam.

[Reactions]
* L-Aspartate => 4-Phospho-L-aspartate. ATP + L-Aspartate <=> ADP + 4-Phospho-L-aspartate (R00480, EC 2.7.2.4). Catalysed by aspartate kinase: ECNIH3_01590; bifunctional aspartokinase / homoserine dehydrogenase 1: thrA (ECNIH3_03330); bifunctional aspartokinase / homoserine dehydrogenase 2: metL (ECNIH3_21510).
* Sulfate => Adenylyl sulfate. ATP + Sulfate <=> Diphosphate + Adenylyl sulfate (R00529, EC 2.7.7.4). Catalysed by sulfate adenylyltransferase subunit 1: cysN (ECNIH3_17035); sulfate adenylyltransferase subunit 2: ECNIH3_17040.
* Pyruvate + L-Aspartate 4-semialdehyde => (2S,4S)-4-Hydroxy-2,3,4,5-tetrahydrodipicolinate. L-Aspartate 4-semialdehyde + Pyruvate <=> (2S,4S)-4-Hydroxy-2,3,4,5-tetrahydrodipicolinate + H2O (R10147, EC 4.3.3.7). Catalysed by 4-hydroxy-tetrahydrodipicolinate synthase: ECNIH3_15640.
* (2S,4S)-4-Hydroxy-2,3,4,5-tetrahydrodipicolinate => 2,3,4,5-Tetrahydrodipicolinate. 2,3,4,5-Tetrahydrodipicolinate + NAD+ + H2O <=> (2S,4S)-4-Hydroxy-2,3,4,5-tetrahydrodipicolinate + NADH + H+ (R04198, EC 1.17.1.8). Catalysed by 4-hydroxy-tetrahydrodipicolinate reductase: ECNIH3_03430.
* (2S,4S)-4-Hydroxy-2,3,4,5-tetrahydrodipicolinate => 2,3,4,5-Tetrahydrodipicolinate. 2,3,4,5-Tetrahydrodipicolinate + NADP+ + H2O <=> (2S,4S)-4-Hydroxy-2,3,4,5-tetrahydrodipicolinate + NADPH + H+ (R04199, EC 1.17.1.8). Catalysed by 4-hydroxy-tetrahydrodipicolinate reductase: ECNIH3_03430.

[Other genes on the map]
* ECNIH3_20560: aspartate-semialdehyde dehydrogenase [K00133; EC 1.2.1.11]

[Compounds on the reference map, across all species]
S-Adenosyl-L-methionine; Pyruvate; L-Aspartate; Sulfate; L-Arginine; L-Serine; L-Tyrosine; L-Threonine; Adenylyl sulfate; L-Aspartate 4-semialdehyde; Isonocardicin A; 3-(4-Hydroxyphenyl)pyruvate; Nocardicin E; Nocardicin A; 4-Phospho-L-aspartate; (S)-4-Hydroxymandelate; 4-Hydroxyphenylglyoxylate; 2,3,4,5-Tetrahydrodipicolinate; N-Acetyl-L-2-amino-6-oxopimelate; L-4-Hydroxyphenylglycine; SQ 26180; Nocardicin C; Isonocardicin C; Nocardicin G; (2S,4S)-4-Hydroxy-2,3,4,5-tetrahydrodipicolinate; C20911; C20912; C20913; C20914; C20915; C20916; Tabtoxin; Tabtoxinine-beta-lactam; Isotabtoxin; Tabtoxinine-delta-lactam; N1-Acetyl-tabtoxinine-beta-lactam; Sulfazecin; MM 42842; 3alpha-Hydroxy-3-aminoacylmonobactamic acid

[Related pathways]
* Alanine, aspartate and glutamate metabolism; Glycine, serine and threonine metabolism; Lysine biosynthesis; Phenylalanine, tyrosine and tryptophan biosynthesis
